One subsystem of Path2Models BMID000000142401, a genome-scale metabolic model of Staphylococcus pseudintermedius (strain ED99): 10 reactions and 12 genes.
The model assigns no subsystems; reactions are grouped by the KEGG pathway of their KEGG reaction, so a group may be only a fragment of its pathway. Arrows are two-way because the pipeline did not curate directions.

1. Thiamin hydrolase, EC 3.5.99.2
   H2O + Thiamine ⇌ H(+) + 4-amino-5-hydroxymethyl-2-methylpyrimidine + 5-(2-hydroxyethyl)-4-methylthiazole  (intracellular)
   Genes: SPSE_0455 or SPSE_0732

2. R03472
   4-amino-5-hydroxymethyl-2-methylpyrimidine ⇌ 5-amino-1-(5-phosphonato-D-ribosyl)imidazol-3-ium  (intracellular)
   Genes: SPSE_0227

3. ATP:4-amino-5-hydroxymethyl-2-methylpyrimidine 5-phosphotransferase, EC 2.7.1.49
   H(+) + ADP + 4-amino-2-methyl-5-phosphonatomethylpyrimidine(2-) ⇌ ATP + 4-amino-5-hydroxymethyl-2-methylpyrimidine  (intracellular)
   Genes: SPSE_0733

4. ATP:4-methyl-5-(2-hydroxyethyl)-thiazole 2-phosphotransferase, EC 2.7.1.50
   H(+) + ADP + 4-methyl-5-(2-phosphonatooxyethyl)thiazole(2-) ⇌ ATP + 5-(2-hydroxyethyl)-4-methylthiazole  (intracellular)
   Genes: SPSE_0734

5. glycine oxidase, EC 1.4.3.19
   2-iminoacetate ⇌ glycine  (intracellular)
   Genes: SPSE_2447

6. L-cysteine:[ThiI] sulfurtransferase, EC 2.8.1.7
   L-cysteine zwitterion + [Enzyme]-cysteine ⇌ L-alanine zwitterion + [Enzyme]-S-sulfanylcysteine  (intracellular)
   Genes: SPSE_1083 or SPSE_1170 or SPSE_1921

7. R07461
   [Enzyme]-S-sulfanylcysteine + C15813 ⇌ C15814  (intracellular)
   Genes: SPSE_1084

8. ATP:4-amino-2-methyl-5-phosphomethylpyrimidine phosphotransferase, EC 2.7.4.7
   2-Methyl-4-amino-5-hydroxymethylpyrimidine diphosphate + ADP ⇌ ATP + 4-amino-2-methyl-5-phosphonatomethylpyrimidine(2-)  (intracellular)
   Genes: SPSE_0733

9. 2-methyl-4-amino-5-hydroxymethylpyrimidine-diphosphate:4-methyl-5-(2-phosphoethyl)-thiazole 2-methyl-4-aminopyridine-5-methenyltransferase, EC 2.5.1.3
   H(+) + 2-Methyl-4-amino-5-hydroxymethylpyrimidine diphosphate + 4-methyl-5-(2-phosphonatooxyethyl)thiazole(2-) ⇌ diphosphate(3-) + thiamine(1+) monophosphate(2-)  (intracellular)
   Genes: SPSE_0735

10. 1-Deoxy-D-xylulose-5-phosphate pyruvate-lyase (carboxylating), EC 2.2.1.7
   H(+) + pyruvate + D-glyceraldehyde 3-phosphate ⇌ CO(2) + 1-deoxy-D-xylulose 5-phosphate(2-)  (intracellular)
   Genes: SPSE_1277

Genes: SPSE_0455, SPSE_0732, SPSE_2447, SPSE_1084, SPSE_1083, SPSE_1170, SPSE_1921, SPSE_0227, SPSE_0734, SPSE_0733, SPSE_0735, SPSE_1277

Subsystem: Thiamine metabolism